Tryptophan metabolism - Staphylococcus aureus MS4
KEGG pathway sams00380
Organism: Staphylococcus aureus MS4 (Prokaryotes > Bacteria > Bacilli > Staphylococcus)
Projected from a reference pathway through KEGG orthologs, so not all of it need apply to this organism.
Class: Metabolism > Amino acid metabolism

[Reactions]
5-Hydroxy-L-tryptophan => Serotonin. 5-Hydroxy-L-tryptophan <=> Serotonin + CO2 (R02701, EC 4.1.1.28). Catalysed by aromatic-L-amino-acid/L-tryptophan decarboxylase: NI36_00320.
L-Tryptophan => Tryptamine. L-Tryptophan <=> Tryptamine + CO2 (R00685, EC 4.1.1.105, 4.1.1.28). Catalysed by aromatic-L-amino-acid/L-tryptophan decarboxylase: NI36_00320.
3-Hydroxyanthranilate => Cinnavalininate. 2 3-Hydroxyanthranilate + 4 Oxygen <=> Cinnavalininate + 2 Superoxide + 2 Hydrogen peroxide + 2 H+ (R02670, EC 1.11.1.6). Catalysed by catalase: NI36_06570.
Indole-3-acetaldehyde => Indole-3-acetate. Indole-3-acetaldehyde + NAD+ + H2O <=> Indole-3-acetate + NADH + H+ (R02678, EC 1.2.1.3). Catalysed by aldehyde dehydrogenase (NAD+): NI36_00770, NI36_10415.
2-Oxoadipate => Glutaryl-CoA. 2-Oxoadipate + CoA + NAD+ <=> Glutaryl-CoA + CO2 + NADH + H+ (R01933, EC 1.2.1.-). Catalysed by dihydrolipoyl dehydrogenase: NI36_08200, NI36_05265; 2-oxoglutarate dehydrogenase E2 component (dihydrolipoamide succinyltransferase): NI36_06975.
Glutaryl-CoA => Crotonoyl-CoA. Glutaryl-CoA + Electron-transferring flavoprotein <=> Crotonoyl-CoA + Reduced electron-transferring flavoprotein + CO2 (R02488, EC 1.3.8.6). Catalysed by glutaryl-CoA dehydrogenase: NI36_01050.
Acetoacetyl-CoA => Acetyl-CoA. 2 Acetyl-CoA <=> CoA + Acetoacetyl-CoA (R00238, EC 2.3.1.9). Catalysed by acetyl-CoA C-acetyltransferase: NI36_01680, NI36_02865.
5-Hydroxykynurenine => 5-Hydroxykynurenamine. 5-Hydroxykynurenamine + CO2 <=> 5-Hydroxykynurenine (R04909, EC 4.1.1.28). Catalysed by aromatic-L-amino-acid/L-tryptophan decarboxylase: NI36_00320.
5-Hydroxyindoleacetaldehyde => 5-Hydroxyindoleacetate. 5-Hydroxyindoleacetaldehyde + NAD+ + H2O <=> 5-Hydroxyindoleacetate + H+ + NADH (R04903, EC 1.2.1.3). Catalysed by aldehyde dehydrogenase (NAD+): NI36_00770, NI36_10415.
